One subsystem of KBase model GCF_000008505.1, a genome-scale metabolic model of [Bacillus thuringiensis] serovar konkukian str. 97-27: 3 reactions and 4 genes.
The model file names no subsystems; reactions are grouped by the subsystem or pathway that their identifiers have in BiGG, VMH, KEGG or MetaCyc, so a group may be only a fragment of its pathway.

- ATP + D-fructose-6-phosphate <=> ADP + H+ + D-fructose-1,6-bisphosphate in the cytosol. ATP:D-fructose-6-phosphate 1-phosphotransferase (EC 2.7.1.11), encoded by BT9727_4328. KEGG R00756.
- H2O + D-fructose-1,6-bisphosphate => Phosphate + D-fructose-6-phosphate in the cytosol. D-Fructose-1,6-bisphosphate 1-phosphohydrolase (EC 3.1.3.11), encoded by BT9727_4671 and BT9727_5017. KEGG R00762.
- D-fructose-1,6-bisphosphate <=> Glycerone-phosphate + Glyceraldehyde3-phosphate in the cytosol. D-fructose-1,6-bisphosphate D-glyceraldehyde-3-phosphate-lyase (glycerone-phosphate-forming) (EC 4.1.2.13), encoded by BT9727_5019. KEGG R01068.

Genes: BT9727_4328, BT9727_4671, BT9727_5017, BT9727_5019

Subsystem: Methane metabolism